Carbon metabolism - Clupea harengus (Atlantic herring)
KEGG pathway char01200
Organism: Clupea harengus (Atlantic herring) (Eukaryotes > Animals > Fishes > other Teleostei)
Genes are placed on KEGG's reference pathway by orthology. The organism may not use every step.
Class: Pathway map

Carbon metabolism is the most basic aspect of life. This map presents an overall view of central carbon metabolism, where the number of carbons is shown for each compound denoted by a circle, excluding a cofactor (CoA, CoM, THF, or THMPT) that is replaced by an asterisk. The map contains carbon utilization pathways of glycolysis (map00010), pentose phosphate pathway (map00030), and citrate cycle (map00020), and six known carbon fixation pathways (map00710 and map00720) as well as some pathways of methane metabolism (map00680). The six carbon fixation pathways are: (1) reductive pentose phosphate cycle (Calvin cycle) in plants and cyanobacteria that perform oxygenic photosynthesis, (2) reductive citrate cycle in photosynthetic green sulfur bacteria and some chemolithoautotrophs, (3) 3-hydroxypropionate bi-cycle in photosynthetic green nonsulfur bacteria, two variants of 4-hydroxybutyrate pathways in Crenarchaeota called (4) hydroxypropionate-hydroxybutyrate cycle and (5) dicarboxylate-hydroxybutyrate cycle, and (6) reductive acetyl-CoA pathway in methanogenic bacteria.

## Pentose phosphate pathway (Pentose phosphate cycle) (module M00004, complete in this genome)
1) beta-D-Glucose 6-phosphate => D-Glucono-1,5-lactone 6-phosphate. beta-D-Glucose 6-phosphate + NADP+ <=> D-Glucono-1,5-lactone 6-phosphate + NADPH + H+ (R02736, EC 1.1.1.363, 1.1.1.49). Catalysed by glucose-6-phosphate 1-dehydrogenase: g6pd (105894117), 105897364; hexose-6-phosphate dehydrogenase: h6pd (105901908). Alternatively: beta-D-Glucose 6-phosphate + NAD+ <=> D-Glucono-1,5-lactone 6-phosphate + NADH + H+ (R10907, EC 1.1.1.363). Catalysed by glucose-6-phosphate 1-dehydrogenase: g6pd, 105897364.
2) D-Glucono-1,5-lactone 6-phosphate => 6-Phospho-D-gluconate. D-Glucono-1,5-lactone 6-phosphate + H2O <=> 6-Phospho-D-gluconate (R02035, EC 3.1.1.31). Catalysed by 6-phosphogluconolactonase: pgls (105905729); hexose-6-phosphate dehydrogenase: h6pd.
3) 6-Phospho-D-gluconate => D-Ribulose 5-phosphate. 6-Phospho-D-gluconate + NADP+ <=> D-Ribulose 5-phosphate + CO2 + NADPH + H+ (R01528, EC 1.1.1.44). Catalysed by 6-phosphogluconate dehydrogenase: pgd (122130839). Alternatively: 6-Phospho-D-gluconate + NAD+ <=> D-Ribulose 5-phosphate + CO2 + NADH + H+ (R10221, EC 1.1.1.343). Catalysed by 6-phosphogluconate dehydrogenase: pgd.
4) D-Ribulose 5-phosphate <=> D-Xylulose 5-phosphate (R01529, EC 5.1.3.1). Catalysed by ribulose-phosphate 3-epimerase: rpe (122132066).
5) From the product of step 3: D-Ribulose 5-phosphate <=> D-Ribose 5-phosphate. D-Ribose 5-phosphate <=> D-Ribulose 5-phosphate (R01056, EC 5.3.1.6). Catalysed by ribose 5-phosphate isomerase A: rpia (105909598).
6) D-Ribose 5-phosphate + D-Xylulose 5-phosphate <=> Sedoheptulose 7-phosphate + D-Glyceraldehyde 3-phosphate. Sedoheptulose 7-phosphate + D-Glyceraldehyde 3-phosphate <=> D-Ribose 5-phosphate + D-Xylulose 5-phosphate (R01641, EC 2.2.1.1). Catalysed by transketolase: tktb (105890629), 105899060, tkta (105903402).
7) Sedoheptulose 7-phosphate + D-Glyceraldehyde 3-phosphate <=> D-Erythrose 4-phosphate + D-Fructose 6-phosphate (R08575, EC 2.2.1.2). Catalysed by transaldolase: taldo1 (105891121).
8) D-Erythrose 4-phosphate + D-Xylulose 5-phosphate <=> D-Fructose 6-phosphate + D-Glyceraldehyde 3-phosphate. D-Fructose 6-phosphate + D-Glyceraldehyde 3-phosphate <=> D-Erythrose 4-phosphate + D-Xylulose 5-phosphate (R01067, EC 2.2.1.1). Catalysed by transketolase: tktb, 105899060, tkta.
9) D-Fructose 6-phosphate <=> alpha-D-Glucose 6-phosphate. alpha-D-Glucose 6-phosphate <=> D-Fructose 6-phosphate (R13199, EC 5.3.1.9). Catalysed by glucose-6-phosphate isomerase: gpib (105889113).
10) alpha-D-Glucose 6-phosphate <=> beta-D-Glucose 6-phosphate (R02739, EC 5.3.1.9). Catalysed by glucose-6-phosphate isomerase: gpib.

## Glycolysis (Embden-Meyerhof pathway), glucose => pyruvate (module M00001, complete in this genome)
1) alpha-D-Glucose => alpha-D-Glucose 6-phosphate. ATP + alpha-D-Glucose <=> ADP + alpha-D-Glucose 6-phosphate (R01786, EC 2.7.1.1, 2.7.1.2). Catalysed by hexokinase: hk2 (105890014), hk1 (105890935), hkdc1 (105890937), 105897396, 105898373; glucokinase: gck (105903589). Alternatively: alpha-D-Glucose + ADP <=> alpha-D-Glucose 6-phosphate + AMP (R09085, EC 2.7.1.147). Catalysed by ADP-dependent glucokinase: adpgk (105900908), adpgk2 (105911208).
2) alpha-D-Glucose 6-phosphate <=> D-Fructose 6-phosphate. Reaction R13199 (gpib), as in step 9 of module M00004.
3) D-Fructose 6-phosphate => D-Fructose 1,6-bisphosphate. ATP + D-Fructose 6-phosphate <=> ADP + D-Fructose 1,6-bisphosphate (R00756, EC 2.7.1.11). Catalysed by 6-phosphofructokinase 1: pfklb (105896645), pfkma (105897335), pfkpa (105906164), 105911136, pfkla (105912658).
4) D-Fructose 1,6-bisphosphate <=> Glycerone phosphate + D-Glyceraldehyde 3-phosphate (R01068, EC 4.1.2.13). Catalysed by fructose-bisphosphate aldolase, class I: aldoca (105899496), aldob (105903820), aldoab (105909110), aldoaa (105910282).
5) Glycerone phosphate <=> D-Glyceraldehyde 3-phosphate. D-Glyceraldehyde 3-phosphate <=> Glycerone phosphate (R01015, EC 5.3.1.1). Catalysed by triosephosphate isomerase (TIM): tpi1a (105892014), tpi1b (105894769).
6) D-Glyceraldehyde 3-phosphate <=> 3-Phospho-D-glyceroyl phosphate. D-Glyceraldehyde 3-phosphate + Orthophosphate + NAD+ <=> 3-Phospho-D-glyceroyl phosphate + NADH + H+ (R01061, EC 1.2.1.12). Catalysed by glyceraldehyde 3-phosphate dehydrogenase (phosphorylating): gapdh (105901689), 105902036.
7) 3-Phospho-D-glyceroyl phosphate <=> 3-Phospho-D-glycerate. ATP + 3-Phospho-D-glycerate <=> ADP + 3-Phospho-D-glyceroyl phosphate (R01512, EC 2.7.2.3). Catalysed by phosphoglycerate kinase: pgk1 (105902088).
8) 3-Phospho-D-glycerate <=> 2-Phospho-D-glycerate. 2-Phospho-D-glycerate <=> 3-Phospho-D-glycerate (R01518, EC 5.4.2.11). Catalysed by 2,3-bisphosphoglycerate-dependent phosphoglycerate mutase: pgam2 (105889301), pgam1b (105896293), pgam1a (105904382).
9) 2-Phospho-D-glycerate <=> Phosphoenolpyruvate. 2-Phospho-D-glycerate <=> Phosphoenolpyruvate + H2O (R00658, EC 4.2.1.11). Catalysed by enolase 1/2/3: eno1b (105889213), eno2 (105892018), eno1a (105899007), 105901657, eno3 (105904565), 105906673; enolase 4: eno4 (105890858).
10) Phosphoenolpyruvate => Pyruvate. ATP + Pyruvate <=> ADP + Phosphoenolpyruvate (R00200, EC 2.7.1.40). Catalysed by pyruvate kinase: 105892486, 105892487, pkma (105903491), pklr (105913004).

## Citrate cycle, second carbon oxidation, 2-oxoglutarate => oxaloacetate (module M00011, complete in this genome)
1) 2-Oxoglutarate + Enzyme N6-(lipoyl)lysine => [Dihydrolipoyllysine-residue succinyltransferase] S-succinyldihydrolipoyllysine. 2-Oxoglutarate + Thiamin diphosphate <=> 3-Carboxy-1-hydroxypropyl-ThPP + CO2 (R00621, EC 1.2.4.2). Catalysed by 2-oxoglutarate dehydrogenase E1 component: ogdhb (105889493), ogdha (105907564), ogdhl (105909734). Then: 3-Carboxy-1-hydroxypropyl-ThPP + Enzyme N6-(lipoyl)lysine <=> [Dihydrolipoyllysine-residue succinyltransferase] S-succinyldihydrolipoyllysine + Thiamin diphosphate (R03316, EC 1.2.4.2). Catalysed by 2-oxoglutarate dehydrogenase E1 component: ogdhb, ogdha, ogdhl. Alternatively: 2-Oxoglutarate + Enzyme N6-(lipoyl)lysine <=> [Dihydrolipoyllysine-residue succinyltransferase] S-succinyldihydrolipoyllysine + CO2 (R01700, EC 1.2.4.2). Catalysed by 2-oxoglutarate dehydrogenase E1 component: ogdhb, ogdha, ogdhl.
2) [Dihydrolipoyllysine-residue succinyltransferase] S-succinyldihydrolipoyllysine => Succinyl-CoA + Enzyme N6-(dihydrolipoyl)lysine. Succinyl-CoA + Enzyme N6-(dihydrolipoyl)lysine <=> CoA + [Dihydrolipoyllysine-residue succinyltransferase] S-succinyldihydrolipoyllysine (R02570, EC 2.3.1.61). Catalysed by 2-oxoglutarate dehydrogenase E2 component (dihydrolipoamide succinyltransferase): dlst (105889813).
3) Enzyme N6-(dihydrolipoyl)lysine => Enzyme N6-(lipoyl)lysine. Enzyme N6-(dihydrolipoyl)lysine + NAD+ <=> Enzyme N6-(lipoyl)lysine + NADH + H+ (R07618, EC 1.8.1.4). Catalysed by dihydrolipoyl dehydrogenase: dld (105896043), 105912765.
4) Succinyl-CoA <=> Succinate. GTP + Succinate + CoA <=> GDP + Orthophosphate + Succinyl-CoA (R00432, EC 6.2.1.4). Catalysed by succinyl-CoA synthetase alpha subunit: suclg1 (105908515); succinyl-CoA synthetase beta subunit: sucla2 (105896641), suclg2 (105912293). Alternatively: ITP + Succinate + CoA <=> IDP + Orthophosphate + Succinyl-CoA (R00727, EC 6.2.1.4). Catalysed by succinyl-CoA synthetase alpha subunit: suclg1; succinyl-CoA synthetase beta subunit: sucla2, suclg2.
5) Succinate <=> Fumarate. Quinone + Succinate <=> Hydroquinone + Fumarate (R02164, EC 1.3.5.1). Catalysed by succinate dehydrogenase (ubiquinone) flavoprotein subunit: sdha (105909048), 122129471; succinate dehydrogenase (ubiquinone) iron-sulfur subunit: 105898957, sdhb (105905141); succinate dehydrogenase (ubiquinone) cytochrome b560 subunit: sdhc (105898488); succinate dehydrogenase (ubiquinone) membrane anchor subunit: sdhdb (105893756), sdhda (105906625).
6) Fumarate <=> (S)-Malate. (S)-Malate <=> Fumarate + H2O (R01082, EC 4.2.1.2). Catalysed by fumarate hydratase, class II: fh (105888882).
7) (S)-Malate <=> Oxaloacetate. (S)-Malate + NAD+ <=> Oxaloacetate + NADH + H+ (R00342, EC 1.1.1.37). Catalysed by malate dehydrogenase: mdh1ab (105893483), mdh1aa (105909395).

## Glycine cleavage system (module M00621, complete in this genome)
1) Glycine + Lipoylprotein <=> [Protein]-S8-aminomethyldihydrolipoyllysine + CO2 (R03425, EC 1.4.4.2). Catalysed by glycine cleavage system P protein (glycine dehydrogenase): gldc (105907561).
2) [Protein]-S8-aminomethyldihydrolipoyllysine + Tetrahydrofolate <=> Dihydrolipoylprotein + 5,10-Methylenetetrahydrofolate + Ammonia (R04125, EC 2.1.2.10). Catalysed by glycine cleavage system T protein (aminomethyltransferase): amt (105894272).
3) Dihydrolipoylprotein => Lipoylprotein. Dihydrolipoylprotein + NAD+ <=> Lipoylprotein + NADH + H+ (R03815, EC 1.8.1.4). Catalysed by dihydrolipoyl dehydrogenase: dld, 105912765.
4) From the substrate of step 2: Glycine + Tetrahydrofolate => Ammonia + 5,10-Methylenetetrahydrofolate. Glycine + Tetrahydrofolate + NAD+ <=> 5,10-Methylenetetrahydrofolate + Ammonia + CO2 + NADH + H+ (R01221, EC 1.4.1.27). Catalysed by glycine cleavage system P protein (glycine dehydrogenase): gldc; dihydrolipoyl dehydrogenase: dld, 105912765; glycine cleavage system T protein (aminomethyltransferase): amt; glycine cleavage system H protein: gcshb (105891128), gcsha (105912338).

## Serine biosynthesis, glycerate-3P => serine (module M00020, complete in this genome)
1) 3-Phospho-D-glycerate => 3-Phosphonooxypyruvate. 3-Phospho-D-glycerate + NAD+ <=> 3-Phosphonooxypyruvate + NADH + H+ (R01513, EC 1.1.1.95). Catalysed by D-3-phosphoglycerate dehydrogenase / 2-oxoglutarate reductase: phgdh (122131665).
2) 3-Phosphonooxypyruvate => O-Phospho-L-serine. O-Phospho-L-serine + 2-Oxoglutarate <=> 3-Phosphonooxypyruvate + L-Glutamate (R04173, EC 2.6.1.52). Catalysed by phosphoserine aminotransferase: psat1 (105912583).
3) O-Phospho-L-serine => L-Serine. O-Phospho-L-serine + H2O <=> L-Serine + Orthophosphate (R00582, EC 3.1.3.3). Catalysed by phosphoserine phosphatase: psph (105909284).

## Citrate cycle, first carbon oxidation, oxaloacetate => 2-oxoglutarate (module M00010, complete in this genome)
1) Oxaloacetate + Acetyl-CoA <=> Citrate. Reaction R00351. No gene is listed for this step.
2) Citrate => Isocitrate. Citrate <=> cis-Aconitate + H2O (R01325, EC 4.2.1.3). Catalysed by aconitate hydratase: aco2 (105888843), 105897968, aco1 (105908838). Then: Isocitrate <=> cis-Aconitate + H2O (R01900, EC 4.2.1.3). Catalysed by aconitate hydratase: aco2, 105897968, aco1. Alternatively: Citrate <=> Isocitrate (R01324, EC 4.2.1.3). Catalysed by aconitate hydratase: aco2, 105897968, aco1.
3) Isocitrate => 2-Oxoglutarate. Isocitrate + NADP+ <=> Oxalosuccinate + NADPH + H+ (R01899, EC 1.1.1.42). Catalysed by isocitrate dehydrogenase: idh1 (105893406), idh2 (105905590). Then: Oxalosuccinate <=> 2-Oxoglutarate + CO2 (R00268, EC 1.1.1.42). Catalysed by isocitrate dehydrogenase: idh1, idh2. Alternatively: Isocitrate + NADP+ <=> 2-Oxoglutarate + CO2 + NADPH + H+ (R00267, EC 1.1.1.42). Catalysed by isocitrate dehydrogenase: idh1, idh2. Alternatively: Isocitrate + NAD+ <=> 2-Oxoglutarate + CO2 + NADH + H+ (R00709, EC 1.1.1.41). Catalysed by isocitrate dehydrogenase (NAD+): idh3a (105892520), 105894125, idh3g (105897358), idh3b (105912616).

## Propanoyl-CoA metabolism, propanoyl-CoA => succinyl-CoA (module M00741, complete in this genome)
1) Propanoyl-CoA => (S)-Methylmalonyl-CoA. ATP + Propanoyl-CoA + HCO3- <=> ADP + Orthophosphate + (S)-Methylmalonyl-CoA (R01859, EC 6.4.1.3). Catalysed by propionyl-CoA carboxylase alpha subunit: pcca (105911880); propionyl-CoA carboxylase beta subunit: pccb (105900598).
2) (S)-Methylmalonyl-CoA => (R)-Methylmalonyl-CoA. (R)-Methylmalonyl-CoA <=> (S)-Methylmalonyl-CoA (R02765, EC 5.1.99.1). Catalysed by methylmalonyl-CoA/ethylmalonyl-CoA epimerase: mcee (105906261).
3) (R)-Methylmalonyl-CoA <=> Succinyl-CoA (R00833, EC 5.4.99.2). Catalysed by methylmalonyl-CoA mutase: mmut (105897784).

## Reductive pentose phosphate cycle (Calvin cycle) (module M00165, partly present)
1) CO2 + D-Ribulose 1,5-bisphosphate => 3-Phospho-D-glycerate. Reaction R00024. No gene is listed for this step.
2) 3-Phospho-D-glycerate <=> 3-Phospho-D-glyceroyl phosphate. Reaction R01512 (pgk1), as in step 7 of module M00001.
3) 3-Phospho-D-glyceroyl phosphate <=> D-Glyceraldehyde 3-phosphate. Reaction R01061 (gapdh, 105902036), as in step 6 of module M00001.
4) D-Glyceraldehyde 3-phosphate <=> Glycerone phosphate. Reaction R01015 (tpi1a, tpi1b), as in step 5 of module M00001.
5) D-Glyceraldehyde 3-phosphate + Glycerone phosphate <=> D-Fructose 1,6-bisphosphate. Reaction R01068 (aldoca, aldob, aldoab, aldoaa), as in step 4 of module M00001.
6) D-Fructose 1,6-bisphosphate => D-Fructose 6-phosphate. D-Fructose 1,6-bisphosphate + H2O <=> D-Fructose 6-phosphate + Orthophosphate (R00762, EC 3.1.3.11). Catalysed by fructose-1,6-bisphosphatase I: fbp2 (105901216), fbp1a (105901218), 105902633.
7) D-Fructose 6-phosphate + D-Glyceraldehyde 3-phosphate <=> D-Erythrose 4-phosphate + D-Xylulose 5-phosphate. Reaction R01067 (tktb, 105899060, tkta), as in step 8 of module M00004.
8) D-Erythrose 4-phosphate + Glycerone phosphate => Sedoheptulose 1,7-bisphosphate. Sedoheptulose 1,7-bisphosphate <=> Glycerone phosphate + D-Erythrose 4-phosphate (R01829, EC 4.1.2.13). Catalysed by fructose-bisphosphate aldolase, class I: aldoca, aldob, aldoab, aldoaa.
9) From the product of step 7: D-Erythrose 4-phosphate + D-Fructose 6-phosphate <=> Sedoheptulose 7-phosphate + D-Glyceraldehyde 3-phosphate. Reaction R08575 (taldo1), as in step 7 of module M00004.
10) From the product of step 8: Sedoheptulose 1,7-bisphosphate => Sedoheptulose 7-phosphate. Reaction R01845. No gene is listed for this step.
11) Sedoheptulose 7-phosphate + D-Glyceraldehyde 3-phosphate <=> D-Ribose 5-phosphate + D-Xylulose 5-phosphate. Reaction R01641 (tktb, 105899060, tkta), as in step 6 of module M00004.
12) D-Ribose 5-phosphate <=> D-Ribulose 5-phosphate. Reaction R01056 (rpia), as in step 5 of module M00004.
13) From the product of step 11: D-Xylulose 5-phosphate <=> D-Ribulose 5-phosphate. Reaction R01529 (rpe), as in step 4 of module M00004.
14) D-Ribulose 5-phosphate => D-Ribulose 1,5-bisphosphate. Reaction R01523. No gene is listed for this step.

## Photorespiration (module M00532, partly present)
1) D-Ribulose 1,5-bisphosphate => 2-Phosphoglycolate + 3-Phospho-D-glycerate. Reaction R03140. No gene is listed for this step.
2) 2-Phosphoglycolate => Glycolate. 2-Phosphoglycolate + H2O <=> Glycolate + Orthophosphate (R01334, EC 3.1.3.18). Catalysed by phosphoglycolate phosphatase: pgp (105910210).
3) Glycolate + Oxygen <=> Glyoxylate + Hydrogen peroxide (R00475, EC 1.1.3.15). Catalysed by (S)-2-hydroxy-acid oxidase: hao1 (105909437), hao2 (105913258).
4) Hydrogen peroxide => Oxygen. 2 Hydrogen peroxide <=> Oxygen + 2 H2O (R00009, EC 1.11.1.6). Catalysed by catalase: cat (122132228).
5) From the product of step 3: Glyoxylate + L-Glutamate => 2-Oxoglutarate + Glycine. Glycine + 2-Oxoglutarate <=> Glyoxylate + L-Glutamate (R00372, EC 2.6.1.44). Catalysed by alanine-glyoxylate transaminase / (R)-3-amino-2-methylpropionate-pyruvate transaminase: agxt2 (105911486); alanine-glyoxylate transaminase / serine-glyoxylate transaminase / serine-pyruvate transaminase: agxta (105898262), agxtb (105899541).
Alternative to step 5: Glyoxylate => Glycine. L-Alanine + Glyoxylate <=> Pyruvate + Glycine (R00369, EC 2.6.1.44). Catalysed by alanine-glyoxylate transaminase / (R)-3-amino-2-methylpropionate-pyruvate transaminase: agxt2; alanine-glyoxylate transaminase / serine-glyoxylate transaminase / serine-pyruvate transaminase: agxta, agxtb.
6) Glycine => L-Serine. 5,10-Methylenetetrahydrofolate + Glycine + H2O <=> Tetrahydrofolate + L-Serine (R00945, EC 2.1.2.1). Catalysed by glycine hydroxymethyltransferase: shmt2 (105912275), shmt1 (122129267).
7) L-Serine + Glyoxylate <=> Hydroxypyruvate + Glycine (R00588, EC 2.6.1.45). Catalysed by alanine-glyoxylate transaminase / serine-glyoxylate transaminase / serine-pyruvate transaminase: agxta, agxtb.
8) Hydroxypyruvate => D-Glycerate. Reaction R01388 or R01392. No gene is listed for this step.
9) D-Glycerate => 3-Phospho-D-glycerate. Reaction R01514. No gene is listed for this step.
10) From the product of step 7: Glycine => Ammonia. Reaction R01221 (gldc, dld, 105912765, amt, gcshb, gcsha), as in step 4 of module M00621.

## Malonate semialdehyde pathway, propanoyl-CoA => acetyl-CoA (module M00013, partly present)
1) Propanoyl-CoA => Propenoyl-CoA. Electron-transferring flavoprotein + Propanoyl-CoA <=> Reduced electron-transferring flavoprotein + Propenoyl-CoA (R04432, EC 1.3.8.1). Catalysed by butyryl-CoA dehydrogenase: acads (105891021). Alternatively: Propanoyl-CoA + Oxygen <=> Propenoyl-CoA + Hydrogen peroxide (R12356, EC 1.3.3.6). Catalysed by acyl-CoA oxidase: acox3 (105893952), acox1 (105900192), 116219859.
2) Propenoyl-CoA => 3-Hydroxypropionyl-CoA. 3-Hydroxypropionyl-CoA <=> Propenoyl-CoA + H2O (R03045, EC 4.2.1.17). Catalysed by enoyl-CoA hydratase: echs1 (105912325).
3) 3-Hydroxypropionyl-CoA => 3-Hydroxypropanoate. 3-Hydroxypropanoate + CoA <=> 3-Hydroxypropionyl-CoA + H2O (R03158, EC 3.1.2.4). Catalysed by 3-hydroxyisobutyryl-CoA hydrolase: hibch (105908057).
4) 3-Hydroxypropanoate => 3-Oxopropanoate. Reaction R01608. No gene is listed for this step.
5) 3-Oxopropanoate => Acetyl-CoA. 3-Oxopropanoate + CoA + NAD+ <=> Acetyl-CoA + CO2 + NADH + H+ (R00705, EC 1.2.1.18, 1.2.1.27). Catalysed by malonate-semialdehyde dehydrogenase (acetylating) / methylmalonate-semialdehyde dehydrogenase: aldh6a1 (105902099), aldh6a1 (116223767). Alternatively: 3-Oxopropanoate + CoA + NADP+ <=> Acetyl-CoA + CO2 + NADPH + H+ (R00706, EC 1.2.1.18). Catalysed by malonate-semialdehyde dehydrogenase (acetylating) / methylmalonate-semialdehyde dehydrogenase: aldh6a1.

## C4-dicarboxylic acid cycle, NAD - malic enzyme type (module M00171, partly present)
1) Phosphoenolpyruvate => Oxaloacetate. Reaction R00345. No gene is listed for this step.
2) Oxaloacetate <=> L-Aspartate. L-Aspartate + 2-Oxoglutarate <=> Oxaloacetate + L-Glutamate (R00355, EC 2.6.1.1). Catalysed by aspartate aminotransferase, cytoplasmic: got1l1 (105895275), got1 (105904377); aspartate aminotransferase, mitochondrial: got2a (105904503), got2b (105907226), got2b (116225186).
3) L-Aspartate <=> Oxaloacetate. Reaction R00355 (got1l1, got1, got2a, got2b), as in step 2 of module M00171.
4) Oxaloacetate <=> (S)-Malate. Reaction R00342 (mdh1ab, mdh1aa), as in step 7 of module M00011.
5) (S)-Malate <=> Pyruvate. (S)-Malate + NAD+ <=> Pyruvate + CO2 + NADH + H+ (R00214, EC 1.1.1.38). Catalysed by malate dehydrogenase (oxaloacetate-decarboxylating): me2 (105901181).
6) Pyruvate <=> L-Alanine. L-Alanine + 2-Oxoglutarate <=> Pyruvate + L-Glutamate (R00258, EC 2.6.1.2). Catalysed by alanine transaminase: si:ch211-217a12.1 (105889375), gpt (105891332), 116217927, gptl (116222083), gpt2 (122129508), 122130863.
7) L-Alanine <=> Pyruvate. Reaction R00258 (si:ch211-217a12.1, gpt, 116217927, gptl, gpt2, 122130863), as in step 6 of module M00171.
8) Pyruvate => Phosphoenolpyruvate. Reaction R00206. No gene is listed for this step.

## Further reactions
Crotonoyl-CoA <=> (S)-3-Hydroxybutanoyl-CoA. (S)-3-Hydroxybutanoyl-CoA <=> Crotonoyl-CoA + H2O (R03026, EC 4.2.1.17). Catalysed by enoyl-CoA hydratase: echs1.
Acetoacetyl-CoA <=> Acetyl-CoA. 2 Acetyl-CoA <=> CoA + Acetoacetyl-CoA (R00238, EC 2.3.1.9). Catalysed by acetyl-CoA C-acetyltransferase: acat2 (105891546), acat1 (105905457).
(2S)-Ethylmalonyl-CoA <=> (2R)-Ethylmalonyl-CoA (R09979, EC 5.1.99.1). Catalysed by methylmalonyl-CoA/ethylmalonyl-CoA epimerase: mcee.
Pyruvate => Oxaloacetate. ATP + Pyruvate + HCO3- <=> ADP + Orthophosphate + Oxaloacetate (R00344, EC 6.4.1.1). Catalysed by pyruvate carboxylase: pcxa (105911314).
D-Glycerate => 2-Phospho-D-glycerate. D-Glycerate + ATP <=> 2-Phospho-D-glycerate + ADP (R08572, EC 2.7.1.165). Catalysed by glycerate 2-kinase: glyctk (105895955).
Acetate => Acetyl-CoA. ATP + Acetate + CoA <=> AMP + Diphosphate + Acetyl-CoA (R00235, EC 6.2.1.1). Catalysed by acetyl-CoA synthetase: acss2l (105889536), acss1 (105900292), acss2 (105906826).
Glycerone => Glycerone phosphate. ATP + Glycerone <=> ADP + Glycerone phosphate (R01011, EC 2.7.1.29). Catalysed by triose/dihydroxyacetone kinase / FAD-AMP lyase (cyclizing): tkfc (105895468).
(S)-Malate <=> Pyruvate + CO2. (S)-Malate + NADP+ <=> Pyruvate + CO2 + NADPH + H+ (R00216, EC 1.1.1.40). Catalysed by malate dehydrogenase (oxaloacetate-decarboxylating)(NADP+): me3 (105892680), me1 (105897637).
D-Ribose 5-phosphate <=> 5-Phospho-alpha-D-ribose 1-diphosphate. ATP + D-Ribose 5-phosphate <=> AMP + 5-Phospho-alpha-D-ribose 1-diphosphate (R01049, EC 2.7.6.1). Catalysed by ribose-phosphate pyrophosphokinase: prps1a (105890483), 105902837, 105905875.
2-Oxoglutarate <=> L-Glutamate. L-Glutamate + NADP+ + H2O <=> 2-Oxoglutarate + Ammonia + NADPH + H+ (R00248, EC 1.4.1.3). Catalysed by glutamate dehydrogenase (NAD(P)+): glud1a (105900305), glud1b (105904123).
Pyruvate => Acetyl-CoA. Pyruvate + CoA + NAD+ <=> Acetyl-CoA + CO2 + NADH + H+ (R00209, EC 1.2.1.104). Catalysed by pyruvate dehydrogenase E1 component subunit alpha: pdha1a (105904604), pdha1b (122130906); pyruvate dehydrogenase E1 component subunit beta: pdhb (105893524); dihydrolipoyl dehydrogenase: dld, 105912765; pyruvate dehydrogenase E2 component (dihydrolipoyllysine-residue acetyltransferase): 105895356, 105903799.
Butanoyl-CoA => Crotonoyl-CoA. Butanoyl-CoA + FAD <=> FADH2 + Crotonoyl-CoA (R01175, EC 1.3.3.6, 1.3.8.1). Catalysed by acyl-CoA oxidase: acox3, acox1, 116219859; butyryl-CoA dehydrogenase: acads.
2-Oxoglutarate => Succinyl-CoA. 2-Oxoglutarate + CoA + NAD+ <=> Succinyl-CoA + CO2 + NADH + H+ (R08549, EC 1.2.1.105). Catalysed by 2-oxoglutarate dehydrogenase E1 component: ogdhb, ogdha, ogdhl; dihydrolipoyl dehydrogenase: dld, 105912765; 2-oxoglutarate dehydrogenase E2 component (dihydrolipoamide succinyltransferase): dlst.
alpha-D-Glucose 6-phosphate <=> beta-D-Fructose 6-phosphate (R02740, EC 5.3.1.9). Catalysed by glucose-6-phosphate isomerase: gpib.
L-Serine => Ammonia + Pyruvate. L-Serine <=> Pyruvate + Ammonia (R00220, EC 4.3.1.17, 4.3.1.19). Catalysed by threonine dehydratase: 105892719; L-serine/L-threonine ammonia-lyase: 105904315, sdsl (122130696).
Ammonia => Carbamoyl phosphate. 2 ATP + Ammonia + CO2 + H2O <=> 2 ADP + Orthophosphate + Carbamoyl phosphate (R00149, EC 6.3.4.16). Catalysed by carbamoyl-phosphate synthase (ammonia): cps1 (105908013).
Formaldehyde => Formate. S-Formylglutathione + H2O <=> Formate + Glutathione (R00527, EC 3.1.2.12). Catalysed by S-formylglutathione hydrolase: esd (105905180).
Formaldehyde => Formate. S-(Hydroxymethyl)glutathione + NAD+ <=> S-Formylglutathione + NADH + H+ (R06983, EC 1.1.1.284). Catalysed by S-(hydroxymethyl)glutathione dehydrogenase / alcohol dehydrogenase: 105896540, 105897440, 105908745, 105908764.
D-Glucono-1,5-lactone => D-Gluconic acid. D-Glucono-1,5-lactone + H2O <=> D-Gluconic acid (R01519, EC 3.1.1.17). Catalysed by gluconolactonase: 105911683, 105911684, 105911799.

## Modules complete in this genome
Serine biosynthesis, glycerate-3P => serine (M00020)
Citrate cycle, first carbon oxidation, oxaloacetate => 2-oxoglutarate (M00010)
Citrate cycle, second carbon oxidation, 2-oxoglutarate => oxaloacetate (M00011)
Glycolysis, core module involving three-carbon compounds (M00002)
Pentose phosphate pathway (Pentose phosphate cycle) (M00004)
PRPP biosynthesis, ribose-5P => PRPP (M00005)
Pentose phosphate pathway, oxidative phase, glucose-6P => ribulose-5P (M00006)
Glycolysis (Embden-Meyerhof pathway), glucose => pyruvate (M00001)
Pentose phosphate pathway, non-oxidative phase, fructose-6P => ribose-5P (M00007)
Propanoyl-CoA metabolism, propanoyl-CoA => succinyl-CoA (M00741)
Glycine cleavage system (M00621)
Pyruvate oxidation, pyruvate => acetyl-CoA (M00307)
